Exchange/demand reaction in Bifidobacterium longum longum JDM301
Subsystem of AGORA 1.03 Bifidobacterium longum longum JDM301, a genome-scale metabolic model of Bifidobacterium longum longum JDM301. It holds 142 reactions and 103 genes.

1. Demand for ATP, Cytosolic (DM_atp_c_)
   ATP + H2O -> ADP + H+ + phosphate  (cytosol)

2. exchange reaction for Pyridoxamine (EX_pydam(e))
   Pyridoxamine <->  (extracellular space)
   Genes: 759350.9.peg.793

3. exchange reaction for Pyridoxal (EX_pydx(e))
   Pyridoxal <->  (extracellular space)
   Genes: 759350.9.peg.793

4. exchange reaction for Pyridoxine (EX_pydxn(e))
   Pyridoxine <->  (extracellular space)
   Genes: 759350.9.peg.793

5. DNA replication (dreplication)
   -> DNA replication  (cytosol)
   Genes: 759350.9.peg.6 and 759350.9.peg.5 and 759350.9.peg.564 and 759350.9.peg.1161 and 759350.9.peg.1382 and 759350.9.peg.1303 and (759350.9.peg.250 or 759350.9.peg.1624) and 759350.9.peg.1266 and 759350.9.peg.167 and 759350.9.peg.1267 and 759350.9.peg.1208 and 759350.9.peg.165 and 759350.9.peg.1 and 759350.9.peg.152 and 759350.9.peg.882 and 759350.9.peg.2 and 759350.9.peg.1548 and 759350.9.peg.1469 and 759350.9.peg.1203

6. Protein biosynthesis (pbiosynthesis)
   -> Protein biosynthesis  (cytosol)
   Genes: 759350.9.peg.1724 and 759350.9.peg.1790 and 759350.9.peg.1789 and 759350.9.peg.1794 and 759350.9.peg.1804 and 759350.9.peg.251 and 759350.9.peg.383 and 759350.9.peg.1792 and 759350.9.peg.1802 and 759350.9.peg.1803 and 759350.9.peg.1637 and 759350.9.peg.1082 and 759350.9.peg.39 and 759350.9.peg.659 and 759350.9.peg.1876 and 759350.9.peg.617 and 759350.9.peg.1798 and 759350.9.peg.1165 and 759350.9.peg.1133 and 759350.9.peg.1781 and 759350.9.peg.658 and 759350.9.peg.263 and 759350.9.peg.675 and 759350.9.peg.1686 and 759350.9.peg.1787 and 759350.9.peg.1550 and 759350.9.peg.1502 and 759350.9.peg.1814 and 759350.9.peg.1801 and 759350.9.peg.2104 and 759350.9.peg.1813 and 759350.9.peg.1840 and 759350.9.peg.328 and 759350.9.peg.1271 and 759350.9.peg.1270 and 759350.9.peg.390 and 759350.9.peg.1752 and 759350.9.peg.1782 and 759350.9.peg.1805 and 759350.9.peg.1625 and 759350.9.peg.249 and 759350.9.peg.1797 and 759350.9.peg.1796 and 759350.9.peg.1564 and 759350.9.peg.616 and 759350.9.peg.2000 and 759350.9.peg.1800 and 759350.9.peg.1795 and 759350.9.peg.1791 and 759350.9.peg.264 and 759350.9.peg.1788 and 759350.9.peg.1503 and 759350.9.peg.896 and 759350.9.peg.187 and 759350.9.peg.273 and 759350.9.peg.262 and 759350.9.peg.1868 and 759350.9.peg.1793 and 759350.9.peg.1844 and 759350.9.peg.1806 and 759350.9.peg.1799 and 759350.9.peg.928 and 759350.9.peg.886 and 759350.9.peg.252 and 759350.9.peg.1839 and 759350.9.peg.1894 and 759350.9.peg.1807 and 759350.9.peg.410 and 759350.9.peg.1783 and 759350.9.peg.1827 and 759350.9.peg.373 and 759350.9.peg.1779 and 759350.9.peg.1875

7. RNA transcription (rtranscription)
   -> RNA transcription  (cytosol)
   Genes: 759350.9.peg.2092 and 759350.9.peg.1209 and 759350.9.peg.2103 and 759350.9.peg.1780 and 759350.9.peg.341 and 759350.9.peg.483 and 759350.9.peg.389 and 759350.9.peg.482 and 759350.9.peg.1771

Boundary reactions, cytosol, leaves the system: 4-Hydroxy-benzyl alcohol; 5-deoxyribose; 5-Methylthio-D-ribose; glycolaldehyde; cardiolipin (tetraoctadecanoyl, n-C18:0); cardiolipin (14-methyl-hexadecanoyl, anteiso-C17); cardiolipin (15-methyl-hexadecanoyl, iso-C17); 5-Deoxyadenosine; KDO(2)-lipid IV(A) with laurate.

Boundary reactions, cytosol, both ways: 4,5-dihydroxy-2,3-pentanedione; Produced biomass; Reduced glutathione.

Boundary reactions, extracellular space, both ways: 4-Aminobenzoate; 5-Methyltetrahydrofolate; chenodeoxycholate; acetate; acetaldehyde; N-acetyl-D-glucosamine; L-alanine; L-alanyl-L-aspartate; L-alanyl-L-glutamine; L-alanyl-L-glutamate; L-alanylglycine; L-alanyl-L-histidine; L-alanyl-L-leucine; L-alanyl-L-threonine; L-arabinose; Larch arabinogalactan, gal/ara 6:1, small amount of glcur, MW ~ 116000; Arabinotriose; Arbutin; L-asparagine; L-aspartate(1-); Biotin; calcium(2+); Cadmium; L-cysteinylglycine; Cholate; Chloride; carbon dioxide; Co2+; Cu2+; L-cysteine; Cytidine; laurate; Dextrin; glycochenodeoxycholate; 2-deoxy-D-ribose; ethanol; Fe2+; Fe3+; Folate; Formate; D-Fructose; D-Galactose; galactitol; D-Glucosamine; glycocholate; D-glucose; D-glucuronate; L-glutamine; L-glutamate(1-); Glycine; Glycyl-L-asparagine; Glycyl-L-aspartate; Glycerol; Glycerol 3-phosphate; Gly-Cys; Glycyl-L-glutamine; Glycyl-L-glutamate; Glycylleucine; Glycyl-L-methionine; Glycylphenylalanine; Glycylproline; Glycyl-L-tyrosine; proton; Water; Hg2+; L-histidine; Hypoxanthine; L-isoleucine; potassium; (S)-lactate; Lactose; L-leucine; L-lysinium(1+); Maltose; Maltohexaose; maltotriose; D-Mannose; mannotriose (beta-1,4); Melibiose; D-Methionine; L-methionine; L-methionyl-L-alanine; L-methionine-R-sulfoxide; L-Methionine Sulfoxide; magnesium; Mn2+; D-Mannitol; Menaquinone 7; Sodium; Nicotinate; Ammonium; O2; Lead; L-phenylalanine; hydrogenphosphate; (R)-Pantothenate; Diphosphate; L-proline; Raffinose; D-ribose; Riboflavin; L-Rhamnose; Salicin; D-glucitol; L-serine; sulfate; Stachyose; Succinate; Sucrose; Taurine; taurocholate; taurochenodeoxycholate; 5,6,7,8-Tetrahydrofolate; Thiamin; L-threonine; Trehalose; L-tryptophan; thiosulfate(2-); L-tyrosine; L-valine; Xanthine; aldehydo-D-xylose; Zinc.

Genes: 759350.9.peg.793, 759350.9.peg.6, 759350.9.peg.5, 759350.9.peg.564, 759350.9.peg.1161, 759350.9.peg.1382, 759350.9.peg.1303, 759350.9.peg.250, 759350.9.peg.1624, 759350.9.peg.1266, 759350.9.peg.167, 759350.9.peg.1267, 759350.9.peg.1208, 759350.9.peg.165, 759350.9.peg.1, 759350.9.peg.152, 759350.9.peg.882, 759350.9.peg.2, 759350.9.peg.1548, 759350.9.peg.1469, 759350.9.peg.1203, 759350.9.peg.1724, 759350.9.peg.1790, 759350.9.peg.1789, 759350.9.peg.1794, 759350.9.peg.1804, 759350.9.peg.251, 759350.9.peg.383, 759350.9.peg.1792, 759350.9.peg.1802, 759350.9.peg.1803, 759350.9.peg.1637, 759350.9.peg.1082, 759350.9.peg.39, 759350.9.peg.659, 759350.9.peg.1876, 759350.9.peg.617, 759350.9.peg.1798, 759350.9.peg.1165, 759350.9.peg.1133, 759350.9.peg.1781, 759350.9.peg.658, 759350.9.peg.263, 759350.9.peg.675, 759350.9.peg.1686, 759350.9.peg.1787, 759350.9.peg.1550, 759350.9.peg.1502, 759350.9.peg.1814, 759350.9.peg.1801, 759350.9.peg.2104, 759350.9.peg.1813, 759350.9.peg.1840, 759350.9.peg.328, 759350.9.peg.1271, 759350.9.peg.1270, 759350.9.peg.390, 759350.9.peg.1752, 759350.9.peg.1782, 759350.9.peg.1805, 759350.9.peg.1625, 759350.9.peg.249, 759350.9.peg.1797, 759350.9.peg.1796, 759350.9.peg.1564, 759350.9.peg.616, 759350.9.peg.2000, 759350.9.peg.1800, 759350.9.peg.1795, 759350.9.peg.1791, 759350.9.peg.264, 759350.9.peg.1788, 759350.9.peg.1503, 759350.9.peg.896, 759350.9.peg.187, 759350.9.peg.273, 759350.9.peg.262, 759350.9.peg.1868, 759350.9.peg.1793, 759350.9.peg.1844, 759350.9.peg.1806, 759350.9.peg.1799, 759350.9.peg.928, 759350.9.peg.886, 759350.9.peg.252, 759350.9.peg.1839, 759350.9.peg.1894, 759350.9.peg.1807, 759350.9.peg.410, 759350.9.peg.1783, 759350.9.peg.1827, 759350.9.peg.373, 759350.9.peg.1779, 759350.9.peg.1875, 759350.9.peg.2092, 759350.9.peg.1209, 759350.9.peg.2103, 759350.9.peg.1780, 759350.9.peg.341, 759350.9.peg.483, 759350.9.peg.389, 759350.9.peg.482, 759350.9.peg.1771